AGORA2 Streptococcus agalactiae GB00083: Cell wall biosynthesis
Organism: Streptococcus agalactiae GB00083
61 reactions and 35 genes.

- CMP + 2 proton + Plasmenylethanolamine <-> 1-Alkenyl-2-acylglycerol + CDP-ethanolamine(1-) in the cytosol. R07384, encoded by mraY [WP_000480020.1] or SAG0307_RS115190.
- N-Acetyl-beta-D-mannosaminyl-1,4-N-acetyl-D- glucosaminyldiphosphoundecaprenol + 45 CDPglycerol <-> 45 CMP + 45 proton + Prenol-45n teichoic acid in the cytosol. CDP-glycerol polyglycerophosphate glycerophosphotransferase, no gene assigned.
- 45 D-alanine + 45 ATP + Prenol-45n teichoic acid -> 45 AMP + 45 Water + 45 Diphosphate + Prenol-45n teichoic acid-alanine substituted in the cytosol. D-alanine-polyphosphoribitol ligase, encoded by SAG0307_RS118285 and SAG0307_RS118275 and SAG0307_RS118290 and (SAG0307_RS118280 or dltC [WP_000351975.1]).
- Peptidoglycan polymer (n-1 subunits) + Prenol-45n teichoic acid-alanine substituted <-> glycerol teichoic acid (n=45), linked, D-ala substituted + Undecaprenyl phosphate in the cytosol. Teichoic acid D-alanine substituted export, no gene assigned.
- UDP-N-acetyl-alpha-D-glucosamine(2-) + Undecaprenyl phosphate -> UMP + Undecaprenyl diphospho N-acetyl-glucosamine in the cytosol. UDP-N-acetylglucosamine:undecaprenylphosphate N-acetylglucosamine -1-phosphate transferase (EC 2.7.8.33), encoded by SAG0307_RS114095.
- Water + 30 UDP-N-acetyl-D-galactosamine(2-) + 30 UDPglucose <-> minor teichoic acid (acetylgalactosamine glucose phosphate, n=30) + 30 UDP + 30 UMP in the cytosol. Minor teichoic acid synthesis (n=30), no gene assigned.
- UDP-N-acetylmuramoyl-L-alanyl-gamma-D-glutamyl-L-lysyl-D-alanyl-D-alanine + Undecaprenyl phosphate -> Undecaprenyl-diphospho-N-acetylmuramoyl-L-alanyl-gamma-D-glutamyl-L-lysyl-D-alanyl-D-alanine + UMP in the cytosol. phospho-N-acetylmuramoyl-pentapeptide-transferase (gamma-glutamate) (EC 2.7.8.13), encoded by SAG0307_RS115190 or mraY [WP_000480020.1].
- Undecaprenyl-diphospho-N-acetylmuramoyl-L-alanyl-gamma-D-glutamyl-L-lysyl-D-alanyl-D-alanine + UDP-N-acetyl-alpha-D-glucosamine(2-) -> proton + Undecaprenyl-diphospho-N-acetylmuramoyl-(N-acetylglucosamine)-L-alanyl-gamma-D-glutamyl-L-lysyl-D-alanyl-D-alanine + UDP in the cytosol. UDP-N-acetylglucosamine-N-acetylmuramyl-(pentapeptide)pyrophosphoryl-undecaprenol N-acetylglucosamine transferase (EC 2.4.1.227), encoded by QOR44_RS02635 [WP_000516700.1] or SAG0307_RS117720.
- ATP + Ammonium + Undecaprenyl-diphospho-N-acetylmuramoyl-(N-acetylglucosamine)-L-alanyl-gamma-D-glutamyl-L-lysyl-D-alanyl-D-alanine -> ADP + proton + hydrogenphosphate + Undecaprenyl-diphospho-N-acetylmuramoyl-(N-acetylglucosamine)-L-alanyl-D-isoglutaminyl-L-lysyl-D-alanyl-D-alanine in the cytosol. glutamine synthetase (uaaGgla) (EC 6.3.1.2), encoded by SAG0307_RS118155.
- Undecaprenyl phosphate + UDP-N-acetylmuramoyl-L-alanyl-D-glutamyl-meso-2,6-diaminopimeloyl-D-alanyl-D-alanine -> Undecaprenyl-diphospho-N-acetylmuramoyl-L-alanyl-D-glutamyl-meso-2,6-diaminopimeloyl-D-alanyl-D-alanine + UMP in the cytosol. phospho-N-acetylmuramoyl-pentapeptide-transferase (meso-2,6-diaminopimelate) (EC 2.7.8.13), encoded by SAG0307_RS115190 or mraY [WP_000480020.1].
- UDP-N-acetyl-alpha-D-glucosamine(2-) + Undecaprenyl-diphospho-N-acetylmuramoyl-L-alanyl-D-glutamyl-meso-2,6-diaminopimeloyl-D-alanyl-D-alanine -> proton + Undecaprenyl-diphospho-N-acetylmuramoyl-(N-acetylglucosamine)-L-ala-D-glu-meso-2,6-diaminopimeloyl-D-ala-D-ala + UDP in the cytosol. UDP-N-acetylglucosamine-N-acetylmuramyl-(pentapeptide)pyrophosphoryl-undecaprenol N-acetylglucosamine transferase (EC 2.4.1.227), encoded by SAG0307_RS117720 or QOR44_RS02635 [WP_000516700.1].
- ATP + Ammonium + Undecaprenyl-diphospho-N-acetylmuramoyl-(N-acetylglucosamine)-L-ala-D-glu-meso-2,6-diaminopimeloyl-D-ala-D-ala -> ADP + proton + hydrogenphosphate + Undecaprenyl-diphospho-N-acetylmuramoyl-(N-acetylglucosamine)-L-alanyl-D-glutaminyl-meso-2,6-diaminopimeloyl-D-alanyl-D-alanine in the cytosol. glutamine synthetase (uaagmda) (EC 6.3.1.2), encoded by SAG0307_RS118155.
- Peptidoglycan polymer (n-1 subunits) + proton + Undecaprenyl-diphospho-N-acetylmuramoyl-(N-acetylglucosamine)-L-ala-D-glu-meso-2,6-diaminopimeloyl-D-ala-D-ala -> Peptidoglycan polymer (n subunits) + Carbon dioxide + Undecaprenyl diphosphate in the cytosol. Peptidoglycan subunit synthesis, encoded by SAG0307_RS115240 or SAG0307_RS119465 or SAG0307_RS119215.
- Water + Undecaprenyl diphosphate -> proton + hydrogenphosphate + Undecaprenyl phosphate in the cytosol. undecaprenyl-diphosphatase (EC 3.6.1.27), encoded by SAG0307_RS114085 or WP_000905327.1.
- Peptidoglycan polymer (n-1 subunits) + Prenol-45n teichoic acid-glucose substituted <-> glycerol teichoic acid (n=45), linked, glucose substituted + Undecaprenyl phosphate in the cytosol. Teichoic acid glucose substituted export, no gene assigned.
- Peptidoglycan polymer (n-1 subunits) + Prenol-45n teichoic acid <-> glycerol teichoic acid (n=45), linked, unsubstituted + Undecaprenyl phosphate in the cytosol. Teichoic acid unsubstituted export, no gene assigned.
- Prenol-45n teichoic acid + 45 UDPglucose <-> 45 proton + Prenol-45n teichoic acid-glucose substituted + 45 UDP in the cytosol. Polyglycerol-phosphate alpha-glucosyltransferase, no gene assigned.
- Ethanolamine -> Acetaldehyde + Ammonium in the cytosol. Ethanolamine ammonia-lyase (EC 4.3.1.7), encoded by WP_000572887.1 or SAG0307_RS113625.
- Acetyl-CoA + D-Glucosamine 1-phosphate -> N-Acetyl-D-glucosamine 1-phosphate + Coenzyme A + proton in the cytosol. glucosamine-1-phosphate N-acetyltransferase (EC 2.3.1.157), encoded by 1154898.3.985_5_4.peg.
- ATP + Ammonium + Undecaprenyl-diphospho-N-acetylmuramoyl-(N-acetylglucosamine)-L-alanyl-D-glutamyl-L-lysyl-D-alanyl-D-alanine -> ADP + proton + hydrogenphosphate + Undecaprenyl-diphospho-N-acetylmuramoyl-(N-acetylglucosamine)-L-alanyl-D-glutaminyl-L-lysyl-D-alanyl-D-alanine in the cytosol. glutamine synthetase (uaaAgld) (EC 6.3.1.2), encoded by SAG0307_RS118155.
- Glycerol 3-phosphate + fa6coa,Iso-C16:0 CoA Isohexadecanoyl-CoA <-> 1-hexadecanoyl-sn-glycerol 3-phosphate + Coenzyme A in the cytosol. Hexadecanoyl(palmitoyl)-glycerol-3-phosphate O-acyltransferase, encoded by WP_001898286.1 or (SAG0307_RS113500 and SAG0307_RS113285).
- 1,2-Diisoheptadecanoyl-sn-glycerol + UDPglucose <-> proton + Monoglucosyl-1,2 diisoheptadecanoylglycerol + UDP in the cytosol. isoheptadecanoyl-UDP-glucosyltransferase (monoglucosyl), no gene assigned.
- Monoglucosyl-1,2 diisoheptadecanoylglycerol + UDPglucose <-> Diglucosyl-1,2 diisoheptadecanoylglycerol + proton + UDP in the cytosol. isoheptadecanoyl-UDP-glucosyltransferase (diglucosyl), no gene assigned.
- 24 CDPglycerol + Diglucosyl-1,2 diisoheptadecanoylglycerol <-> 24 CMP + 24 proton + Isoheptadecanoyllipoteichoic acid (n=24), linked, unsubstituted in the cytosol. isoheptadecanoyl-lipoteichoic acid synthesis (n=24), linked, unsubstituted (EC 2.7.8.12), no gene assigned.
- Isoheptadecanoyllipoteichoic acid (n=24), linked, unsubstituted + 24 UDPglucose <-> 24 proton + Isoheptadecanoyllipoteichoic acid (n=24), linked, glucose substituted + 24 UDP in the cytosol. Isoheptadecanoyl-lipoteichoic acid synthesis n=24 linked glucose substituted, no gene assigned.
- 24 D-alanine + 24 ATP + Isoheptadecanoyllipoteichoic acid (n=24), linked, unsubstituted -> 24 AMP + 24 Water + Isoheptadecanoyllipoteichoic acid (n=24), linked, D-alanine substituted + 24 Diphosphate in the cytosol. Isoheptadecanoyl-lipoteichoic acid synthesis n=24 unlinked D-alanine substituted, encoded by SAG0307_RS118275.
- Isoheptadecanoyllipoteichoic acid (n=24), linked, unsubstituted + 24 UDP-N-acetyl-alpha-D-glucosamine(2-) <-> 24 proton + Isoheptadecanoyllipoteichoic acid (n=24), linked, N-acetyl-D-glucosamine + 24 UDP in the cytosol. isoheptadecanoyl-lipoteichoic acid synthesis (n=24), linked, N-acetylglucosamine substituted (EC 2.7.8.-), encoded by SAG0307_RS114095.
- D-Glucosamine 1-phosphate <-> D-Glucosamine 6-phosphate in the cytosol. phosphoglucosamine mutase (EC 5.4.2.10), encoded by 1154898.3.1826_3.peg.
- Glycerol 3-phosphate + Stearoyl-CoA (n-C18:0CoA) -> 1-octadecanoyl-sn-glycerol 3-phosphate + Coenzyme A in the cytosol. Stearoyl-glycerol-3-phosphate O-acyltransferase, encoded by WP_001898286.1 or (SAG0307_RS113285 and SAG0307_RS113500).
- 1,2-Diacyl-sn-glycerol (dioctadecanoyl, n-C18:0) + UDPglucose -> proton + Monoglucosyl-1,2 distearoylglycerol + UDP in the cytosol. Stearoyl-UDP-glucosyltransferase monoglucosyl, no gene assigned.
- Monoglucosyl-1,2 distearoylglycerol + UDPglucose -> Diglucosyl-1,2 distearoylglycerol + proton + UDP in the cytosol. Stearoyl-UDP-glucosyltransferase diglucosyl, no gene assigned.
- 24 CDPglycerol + Diglucosyl-1,2 distearoylglycerol <-> 24 CMP + 24 proton + Stearoyllipoteichoic acid (n=24), linked, unsubstituted in the cytosol. stearoyl-lipoteichoic acid synthesis (n=24), linked, unsubstituted (EC 2.7.8.12), no gene assigned.
- Stearoyllipoteichoic acid (n=24), linked, unsubstituted + 24 UDPglucose <-> 24 proton + Stearoyllipoteichoic acid (n=24), linked, glucose substituted + 24 UDP in the cytosol. Stearoyl-lipoteichoic acsd synthesis n=24 linked glucose substituted, no gene assigned.
- 24 D-alanine + 24 ATP + Stearoyllipoteichoic acid (n=24), linked, unsubstituted -> 24 AMP + 24 Water + 24 Diphosphate + Stearoyllipoteichoic acid (n=24), linked, D-alanine substituted in the cytosol. Stearoyl-lipoteichoic acid synthesis n=24 unlinked D-alanine substituted, encoded by SAG0307_RS118275.
- Stearoyllipoteichoic acid (n=24), linked, unsubstituted + 24 UDP-N-acetyl-alpha-D-glucosamine(2-) <-> 24 proton + Stearoyllipoteichoic acid (n=24), linked, N-acetyl-D-glucosamine + 24 UDP in the cytosol. stearoyl-lipoteichoic acid synthesis (n=24), linked, N-acetylglucosamine substituted (EC 2.7.8.-), encoded by SAG0307_RS114095.
- Glycerol 3-phosphate + Tetradecanoyl-CoA (n-C14:0CoA) <-> 1-tetradecanoyl-sn-glycerol 3-phosphate + Coenzyme A in the cytosol. Tetradecanoyl-CoA(myristoyl)-glycerol-3-phosphate O-acyltransferase, encoded by WP_001898286.1 or (SAG0307_RS113285 and SAG0307_RS113500).
- dTDP-4-dehydro-6-deoxy-alpha-D-glucose(2-) -> dTDP-4-dehydro-6-deoxy-L-mannose(2-) in the cytosol. DTDP-4-Dehydrorhamnose 3, 5-Epimerase (EC 5.1.3.13), encoded by WP_000139158.1 or SAG0307_RS119860.
- 24 CDPglycerol + Diglucosyl-1,2 dianteisoheptadecanoylglycerol <-> Anteisoheptadecanoyllipoteichoic acid (n=24), linked, unsubstituted + 24 CMP + 24 proton in the cytosol. anteisoheptadecanoyl-lipoteichoic acid synthesis (n=24), linked, unsubstituted (EC 2.7.8.12), no gene assigned.
- Anteisoheptadecanoyllipoteichoic acid (n=24), linked, unsubstituted + 24 UDPglucose <-> Anteisoheptadecanoyllipoteichoic acid (n=24), linked, glucose substituted + 24 proton + 24 UDP in the cytosol. Anteisoheptadecanoyl-lipoteichoic acid synthesis n=24 linked glucose substituted, no gene assigned.
- Anteisoheptadecanoyllipoteichoic acid (n=24), linked, unsubstituted + 24 D-alanine + 24 ATP -> Anteisoheptadecanoyllipoteichoic acid (n=24), linked, D-alanine substituted + 24 AMP + 24 Water + 24 Diphosphate in the cytosol. Anteisoheptadecanoyl-lipoteichoic acid synthesis n=24 unlinked D-alanine substituted, encoded by SAG0307_RS118275.
- Anteisoheptadecanoyllipoteichoic acid (n=24), linked, unsubstituted + 24 UDP-N-acetyl-alpha-D-glucosamine(2-) <-> Anteisoheptadecanoyllipoteichoic acid (n=24), linked, N-acetyl-D-glucosamine + 24 proton + 24 UDP in the cytosol. anteisoheptadecanoyl-lipoteichoic acid synthesis (n=24), linked, N-acetylglucosamine substituted (EC 2.7.8.-), encoded by SAG0307_RS114095.
- 24 D-alanine + 24 ATP + Myristoyllipoteichoic acid (n=24), linked, unsubstituted -> 24 AMP + 24 Water + Myristoyllipoteichoic acid (n=24), linked, D-alanine substituted + 24 Diphosphate in the cytosol. Myristoyl-lipoteichoic acid synthesis n=24 unlinked D-alanine substituted, encoded by SAG0307_RS118275.
- 24 D-alanine + 24 ATP + Palmitoyllipoteichoic acid (n=24), linked, unsubstituted -> 24 AMP + 24 Water + Palmitoyllipoteichoic acid (n=24), linked, D-alanine substituted + 24 Diphosphate in the cytosol. Palmitoyl-lipoteichoic acid synthesis n=24 unlinked D-alanine substituted, encoded by SAG0307_RS118275.
- Anteisopentadecanoyllipoteichoic acid (n=24), linked, unsubstituted + 24 D-alanine + 24 ATP -> Anteisopentadecanoyllipoteichoic acid (n=24), linked, D-alanine substituted + 24 AMP + 24 Water + 24 Diphosphate in the cytosol. Anteisopentadecanoyl-lipoteichoic acid synthesis n=24 unlinked D-alanine substituted, encoded by SAG0307_RS118275.
- 24 D-alanine + 24 ATP + Isotetradecanoyllipoteichoic acid (n=24), linked, unsubstituted -> 24 AMP + 24 Water + Isotetradecanoyllipoteichoic acid (n=24), linked, D-alanine substituted + 24 Diphosphate in the cytosol. Isotetradecanoyl-lipoteichoic acid synthesis n=24 unlinked D-alanine substituted, encoded by SAG0307_RS118275.
- 24 D-alanine + 24 ATP + Isopentadecanoyllipoteichoic acid (n=24), linked, unsubstituted -> 24 AMP + 24 Water + Isopentadecanoyllipoteichoic acid (n=24), linked, D-alanine substituted + 24 Diphosphate in the cytosol. Isopentadecanoyl-lipoteichoic acid synthesis n=24 unlinked D-alanine substituted, encoded by SAG0307_RS118275.
- 24 D-alanine + 24 ATP + Isohexadecanoyllipoteichoic acid (n=24), linked, unsubstituted -> 24 AMP + 24 Water + Isohexadecanoyllipoteichoic acid (n=24), linked, D-alanine substituted + 24 Diphosphate in the cytosol. Isohexadecanoyl-lipoteichoic acid synthesis n=24 unlinked D-alanine substituted, encoded by SAG0307_RS118275.
- Myristoyllipoteichoic acid (n=24), linked, unsubstituted + 24 UDP-N-acetyl-alpha-D-glucosamine(2-) <-> 24 proton + Myristoyllipoteichoic acid (n=24), linked, N-acetyl-D-glucosamine + 24 UDP in the cytosol. myristoyl-lipoteichoic acid synthesis (n=24), linked, N-acetylglucosamine substituted (EC 2.7.8.-), encoded by SAG0307_RS114095.
- Palmitoyllipoteichoic acid (n=24), linked, unsubstituted + 24 UDP-N-acetyl-alpha-D-glucosamine(2-) <-> 24 proton + Palmitoyllipoteichoic acid (n=24), linked, N-acetyl-D-glucosamine + 24 UDP in the cytosol. palmitoyl-lipoteichoic acid synthesis (n=24), linked, N-acetylglucosamine substituted (EC 2.7.8.-), encoded by SAG0307_RS114095.
- Anteisopentadecanoyllipoteichoic acid (n=24), linked, unsubstituted + 24 UDP-N-acetyl-alpha-D-glucosamine(2-) <-> Anteisopentadecanoyllipoteichoic acid (n=24), linked, N-acetyl-D-glucosamine + 24 proton + 24 UDP in the cytosol. anteisopentadecanoyl-lipoteichoic acid synthesis (n=24), linked, N-acetylglucosamine substituted (EC 2.7.8.-), encoded by SAG0307_RS114095.
- Isotetradecanoyllipoteichoic acid (n=24), linked, unsubstituted + 24 UDP-N-acetyl-alpha-D-glucosamine(2-) <-> 24 proton + Isotetradecanoyllipoteichoic acid (n=24), linked, N-acetyl-D-glucosamine + 24 UDP in the cytosol. isotetradecanoyl-lipoteichoic acid synthesis (n=24), linked, N-acetylglucosamine substituted (EC 2.7.8.-), encoded by SAG0307_RS114095.
- Isopentadecanoyllipoteichoic acid (n=24), linked, unsubstituted + 24 UDP-N-acetyl-alpha-D-glucosamine(2-) <-> 24 proton + Isopentadecanoyllipoteichoic acid (n=24), linked, N-acetyl-D-glucosamine + 24 UDP in the cytosol. isopentadecanoyl-lipoteichoic acid synthesis (n=24), linked, N-acetylglucosamine substituted (EC 2.7.8.-), encoded by SAG0307_RS114095.
- Isohexadecanoyllipoteichoic acid (n=24), linked, unsubstituted + 24 UDP-N-acetyl-alpha-D-glucosamine(2-) <-> 24 proton + Isohexadecanoyllipoteichoic acid (n=24), linked, N-acetyl-D-glucosamine + 24 UDP in the cytosol. isohexadecanoyl-lipoteichoic acid synthesis (n=24), linked, N-acetylglucosamine substituted (EC 2.7.8.-), encoded by SAG0307_RS114095.
- proton + Nicotinamide adenine dinucleotide phosphate - reduced + UDP-N-acetyl-3-O-(1-carboxyvinyl)-D-glucosamine -> Nicotinamide adenine dinucleotide phosphate + UDP-N-acetylmuramate in the cytosol. UDP-N-acetylenolpyruvoylglucosamine reductase (EC 1.1.1.158), encoded by murB [WP_000598027.1] or SAG0307_RS113060.
- L-alanine + ATP + UDP-N-acetylmuramate -> ADP + proton + hydrogenphosphate + UDP-N-acetylmuramoyl-L-alanine in the cytosol. UDP-N-acetylmuramoyl-L-alanine synthetase (EC 6.3.2.8), encoded by SAG0307_RS116025.
- ATP + D-Glutamate + UDP-N-acetylmuramoyl-L-alanine -> ADP + proton + hydrogenphosphate + UDP-N-acetylmuramoyl-L-alanyl-D-glutamate in the cytosol. UDP-N-acetylmuramoyl-L-alanyl-D-glutamate synthetase (EC 6.3.2.9), encoded by SAG0307_RS117725 or WP_000849680.1.
- ATP + L-lysine + UDP-N-acetylmuramoyl-L-alanyl-D-glutamate <-> ADP + proton + hydrogenphosphate + UDP-N-acetylmuramoyl-L-alanyl-alpha-D-glutamyl-L-lysine in the cytosol. UDP-N-acetylmuramoyl-L-alanyl-D-glutamate:L-lysine ligase, encoded by QOR44_RS02240 [WP_000412414.1] or SAG0307_RS114665.
- meso-2,6-Diaminoheptanedioate + ATP + UDP-N-acetylmuramoyl-L-alanyl-D-glutamate -> ADP + proton + hydrogenphosphate + UDP-N-acetylmuramoyl-L-alanyl-D-gamma-glutamyl-meso-2,6-diaminopimelate in the cytosol. UDP-N-acetylmuramoyl-L-alanyl-D-glutamyl-meso-2,6-diaminopimelate synthetase (EC 6.3.2.13), no gene assigned.
- D-Alanyl-D-alanine + ATP + UDP-N-acetylmuramoyl-L-alanyl-D-gamma-glutamyl-meso-2,6-diaminopimelate -> ADP + proton + hydrogenphosphate + UDP-N-acetylmuramoyl-L-alanyl-D-glutamyl-meso-2,6-diaminopimeloyl-D-alanyl-D-alanine in the cytosol. UDP-N-acetylmuramoyl-L-alanyl-D-glutamyl-meso-2,6-diaminopimeloyl-D-alanyl-D-alanine synthetase (EC 6.3.2.15), no gene assigned.
- Farnesyl diphosphate + 8 Isopentenyl diphosphate -> 8 Diphosphate + Undecaprenyl diphosphate in the cytosol. Undecaprenyl diphosphate synthase (EC 2.5.1.31), encoded by SAG0307_RS118695.
- 2-Octaprenyl-6-methoxy-1,4-benzoquinone + S-Adenosyl-L-methionine -> 2-Octaprenyl-3-methyl-6-methoxy-1,4-benzoquinone + S-Adenosyl-L-homocysteine + proton in the cytosol. URFGTT (EC 2.1.1.-), encoded by 1154898.3.645_13.peg or 1154898.3.647_13.peg.

Genes: SAG0307_RS114095, SAG0307_RS118285, SAG0307_RS118275, SAG0307_RS118290, SAG0307_RS118280, dltC, QOR44_RS02240, SAG0307_RS114665, mraY, SAG0307_RS115190, WP_000572887.1, SAG0307_RS113625, 1154898.3.985_5_4.peg, SAG0307_RS118155, WP_001898286.1, SAG0307_RS113500, SAG0307_RS113285, SAG0307_RS115240, SAG0307_RS119465, SAG0307_RS119215, 1154898.3.1826_3.peg, WP_000139158.1, SAG0307_RS119860, QOR44_RS02635, SAG0307_RS117720, SAG0307_RS117725, WP_000849680.1, SAG0307_RS116025, murB, SAG0307_RS113060, SAG0307_RS114085, WP_000905327.1, SAG0307_RS118695, 1154898.3.645_13.peg, 1154898.3.647_13.peg